Pantothenate and CoA biosynthesis in Azospirillum thiophilum
Subsystem of KBase model GCF_001305595.1, a genome-scale metabolic model of Azospirillum thiophilum. It holds 11 reactions and 13 genes.
The model file names no subsystems; reactions are grouped by the subsystem or pathway that their identifiers have in BiGG, VMH, KEGG or MetaCyc, so a group may be only a fragment of its pathway.

- CoA + apo-ACP <=> Adenosine 3-5-bisphosphate + ACP in the cytosol. CoA:apo-[acyl-carrier-protein] pantetheinephosphotransferase (EC 2.7.8.-, 2.7.8.7), encoded by AL072_RS10285.
- ATP + PAN <=> ADP + H+ + 4-phosphopantothenate in the cytosol. ATP:pantothenate 4'-phosphotransferase (EC 2.7.1.33), encoded by AL072_RS08265.
- CTP + L-Cysteine + 4-phosphopantothenate => PPi + CMP + 2 H+ + (R)-4'-Phosphopantothenoyl-L-cysteine in the cytosol. (R)-4'-Phosphopantothenate:L-cysteine ligase (EC 6.3.2.5), encoded by AL072_RS04120.
- H+ + (R)-4'-Phosphopantothenoyl-L-cysteine => CO2 + Phosphopantetheine in the cytosol. N-[(R)-4'-Phosphopantothenoyl]-L-cysteine carboxy-lyase (EC 4.1.1.36), encoded by AL072_RS04120.
- ATP + Phosphopantetheine <=> PPi + Dephospho-CoA in the cytosol. ATP:pantetheine-4'-phosphate adenylyltransferase (EC 2.7.7.3), encoded by AL072_RS12830.
- ATP + Dephospho-CoA => ADP + CoA + H+ in the cytosol. ATP:dephospho-CoA 3'-phosphotransferase (EC 2.7.1.24), encoded by AL072_RS04540.
- ATP + L-Cysteine + 4-phosphopantothenate => PPi + AMP + 2 H+ + (R)-4'-Phosphopantothenoyl-L-cysteine in the cytosol. (R)-4'-Phosphopantothenate:L-cysteine ligase (EC 6.3.2.5, 6.3.2.51), encoded by AL072_RS04120.
- NADP + Pantoate <=> NADPH + H+ + 2-Dehydropantoate in the cytosol. (R)-Pantoate:NADP+ 2-oxidoreductase (EC 1.1.1.169), encoded by AL072_RS08060 or (AL072_RS30265 and AL072_RS20840 and AL072_RS15180 and AL072_RS22065).
- H2O + 3-Methyl-2-oxobutanoate + 5-10-Methylenetetrahydrofolate <=> Tetrahydrofolate + 2-Dehydropantoate in the cytosol. 5,10-Methylenetetrahydrofolate:3-methyl-2-oxobutanoate hydroxymethyltransferase (EC 2.1.2.11), encoded by AL072_RS14020.
- NADPH + H+ + ALCTT <=> NADP + 2,3-Dihydroxy-isovalerate in the cytosol. 2,3-Dihydroxy-3-methylbutanoate:NADP+ oxidoreductase (isomerizing) (EC 1.1.1.86), encoded by AL072_RS08060.
- 2,3-Dihydroxy-isovalerate => H2O + 3-Methyl-2-oxobutanoate in the cytosol. 2,3-Dihydroxy-3-methylbutanoate hydro-lyase (EC 4.2.1.9), encoded by AL072_RS23425 and AL072_RS30945.